1834196.0 (lanl/friendlyNets): Purine metabolism
Organism: Lachnoclostridium sp. YL32
71 reactions and 82 genes.
The model file names no subsystems; reactions are grouped by the subsystem or pathway that their identifiers have in BiGG, VMH, KEGG or MetaCyc, so a group may be only a fragment of its pathway.

- XTP + H2O => XMP + PPi + 2 H+ in the cytosol. XTP pyrophosphohydrolase (EC 3.6.1.-, 3.6.1.19, 3.6.1.66), encoded by WP_065551889.1.
- H2O + ATP + L-Glutamine + XMP => PPi + AMP + L-Glutamate + 3 H+ + GMP in the cytosol. Xanthosine-5'-phosphate:L-glutamine amido-ligase (AMP-forming) (EC 6.3.5.2), encoded by WP_065548962.1 or WP_065548307.1 or WP_065548962.1 or WP_065548307.1.
- GMP + H2O => Guanosine + Phosphate in the cytosol. Guanosine 5'-monophosphate phosphohydrolase (EC 3.1.3.5), encoded by WP_065549342.1 or WP_065549519.1.
- Phosphate + Guanosine <=> Guanine + Ribose 1-phosphate in the cytosol. guanosine:phosphate alpha-D-ribosyltransferase (EC 2.4.2.1, 2.4.2.15), encoded by WP_065549717.1 or WP_022201937.1 or WP_022203050.1.
- PRPP + Guanine => PPi + H+ + GMP in the cytosol. GMP:diphosphate 5-phospho-alpha-D-ribosyltransferase (EC 2.4.2.22, 2.4.2.7, 2.4.2.8), encoded by WP_002566394.1.
- ATP + H+ + GMP <=> ADP + GDP in the cytosol. ATP:GMP phosphotransferase (EC 2.7.4.8), encoded by WP_057571852.1 or WP_065552014.1.
- Phosphate + Deoxyguanosine <=> Guanine + deoxyribose-1-phosphate in the cytosol. Deoxyguanosine:orthophosphate ribosyltransferase (EC 2.4.2.1, 2.4.2.4), encoded by WP_065549717.1 or WP_022201937.1 or WP_022203050.1.
- H2O + H+ + Guanine => NH3 + XAN in the cytosol. Guanine aminohydrolase (EC 3.5.4.3), encoded by WP_022203187.1 or WP_065550556.1 or WP_065547948.1 or WP_065551048.1.
- H2O + NAD + HYXN <=> XAN + NADH + H+ in the cytosol. hypoxanthine:NAD+ oxidoreductase (EC 1.17.1.4), encoded by WP_065548195.1 or WP_065551056.1 or WP_065547806.1 or WP_065548077.1 or WP_236946214.1 or WP_065551050.1 or WP_022202627.1 or WP_022203415.1 or WP_065548194.1 or WP_065547808.1 or WP_065549712.1 or WP_065548077.1 or WP_065547807.1 or WP_065551051.1 or WP_065549711.1 or WP_022203184.1.
- H2O + NAD + XAN => Urate + NADH + H+ in the cytosol. xanthine:NAD+ oxidoreductase (EC 1.1.1.204, 1.17.1.4), encoded by (WP_065548195.1 or WP_065551056.1 or WP_065547806.1 or WP_065548077.1 or WP_236946214.1 or WP_065551050.1) and (WP_022202627.1 or WP_022203415.1 or WP_065548194.1 or WP_065547808.1 or WP_065549712.1 or WP_065548077.1) and (WP_065547807.1 or WP_065551051.1 or WP_065549711.1 or WP_022203184.1).
- Xanthosine + H2O <=> D-Ribose + XAN in the cytosol. Xanthosine ribohydrolase (EC 3.2.2.1, 3.2.2.8), encoded by WP_065547610.1 or WP_065549718.1 or WP_002588435.1 or WP_065549703.1.
- Adenosine + H2O <=> D-Ribose + Adenine in the cytosol. Adenosine ribohydrolase (EC 3.2.2.1, 3.2.2.7, 3.2.2.8), encoded by WP_065548397.1.
- H2O + Inosine <=> D-Ribose + HYXN in the cytosol. Inosine ribohydrolase (EC 3.2.2.1, 3.2.2.2, 3.2.2.8), encoded by WP_065547610.1 or WP_065549718.1 or WP_002588435.1 or WP_065549703.1 or WP_065548397.1.
- H2O + Guanosine <=> D-Ribose + Guanine in the cytosol. Guanosine ribohydrolase (EC 3.2.2.1, 3.2.2.8), encoded by WP_065547610.1 or WP_065549718.1 or WP_002588435.1 or WP_065549703.1.
- PRPP + HYXN => PPi + H+ + IMP in the cytosol. IMP:diphosphate phospho-D-ribosyltransferase (EC 2.4.2.8), encoded by WP_002566394.1.
- GTP + L-Aspartate + IMP => Phosphate + GDP + 2 H+ + Adenylosuccinate in the cytosol. IMP:L-aspartate ligase (GDP-forming) (EC 6.3.4.4), encoded by WP_065551542.1.
- Adenylosuccinate <=> AMP + Fumarate in the cytosol. N6-(1,2-dicarboxyethyl)AMP AMP-lyase (fumarate-forming) (EC 4.3.2.2), encoded by WP_065551540.1 or WP_065551540.1.
- SAICAR <=> H+ + Fumarate + AICAR in the cytosol. 1-(5'-Phosphoribosyl)-5-amino-4-(N-succinocarboxamide)-imidazole AMP-lyase (EC 4.3.2.2), encoded by WP_065551540.1.
- AICAR + PPi + H+ <=> 5-Amino-4-imidazolecarboxyamide + PRPP in the cytosol. 1-(5'-Phosphoribosyl)-5-amino-4-imidazolecarboxamide:pyrophosphate phosphoribosyltransferase (EC 2.4.2.7), encoded by WP_002586728.1.
- PRPP + Adenine => PPi + AMP + H+ in the cytosol. AMP:diphosphate phospho-D-ribosyltransferase (EC 2.4.2.7, 2.4.2.8), encoded by WP_002586728.1.
- H2O + L-Glutamine + PRPP => 5-Phosphoribosylamine + PPi + L-Glutamate + H+ in the cytosol. 5-phosphoribosylamine:diphosphate phospho-alpha-D-ribosyltransferase (glutamate-amidating) (EC 2.4.2.14), encoded by WP_065551504.1 or WP_065551539.1.
- ATP + Glycine + 5-Phosphoribosylamine => ADP + Phosphate + H+ + GAR in the cytosol. 5-Phospho-D-ribosylamine:glycine ligase (ADP-forming) (EC 6.3.4.13), encoded by WP_022202020.1.
- 10-Formyltetrahydrofolate + GAR <=> H+ + Tetrahydrofolate + N-Formyl-GAR in the cytosol. 10-Formyltetrahydrofolate:5'-phosphoribosylglycinamide formyltransferase (EC 2.1.2.2), encoded by WP_065551079.1.
- 10-Formyltetrahydrofolate + AICAR <=> Tetrahydrofolate + FAICAR in the cytosol. 10-Formyltetrahydrofolate:5'-phosphoribosyl-5-amino-4-imidazolecarboxamide formyltransferase (EC 2.1.2.3), encoded by WP_065547378.1.
- H2O + IMP <=> FAICAR in the cytosol. IMP 1,2-hydrolase (decyclizing) (EC 2.1.2.3, 3.5.4.10), encoded by WP_065547379.1.
- H2O + ATP + L-Glutamine + N-Formyl-GAR => ADP + Phosphate + L-Glutamate + H+ + 5'-Phosphoribosylformylglycinamidine in the cytosol. 5'-Phosphoribosylformylglycinamide:L-glutamine amido-ligase (ADP-forming) (EC 6.3.5.3), encoded by WP_065551483.1 and WP_065551483.1.
- 5'-Phosphoribosylformylglycinamidine + ATP => AIR + ADP + Phosphate + H+ in the cytosol. 2-(Formamido)-N1-(5-phosphoribosyl)acetamidine cyclo-ligase (ADP-forming) (EC 6.3.3.1), encoded by WP_180324839.1.
- PRPP + XAN => PPi + H+ + XMP in the cytosol. XMP:pyrophosphate phosphoribosyltransferase (EC 2.4.2.22, 2.4.2.8), encoded by WP_002587229.1.
- H2O + XMP => Phosphate + Xanthosine in the cytosol. Xanthosine 5'-phosphate phosphohydrolase (EC 3.1.3.5), encoded by WP_065549342.1 or WP_065549519.1.
- Phosphate + Xanthosine <=> XAN + Ribose 1-phosphate in the cytosol. Xanthosine:orthophosphate ribosyltransferase (EC 2.4.2.-, 2.4.2.1), encoded by WP_065549717.1 or WP_022201937.1 or WP_022203050.1.
- Phosphate + Inosine <=> Ribose 1-phosphate + HYXN in the cytosol. inosine:phosphate alpha-D-ribosyltransferase (EC 2.4.2.1, 2.4.2.15), encoded by WP_065549717.1 or WP_022201937.1 or WP_022203050.1.
- Deoxyinosine + Phosphate <=> HYXN + deoxyribose-1-phosphate in the cytosol. Deoxyinosine:orthophosphate ribosyltransferase (EC 2.4.2.1, 2.4.2.4), encoded by WP_065549717.1 or WP_022201937.1 or WP_022203050.1.
- Deoxyadenosine + Phosphate <=> Adenine + deoxyribose-1-phosphate in the cytosol. Deoxyadenosine:orthophosphate ribosyltransferase (EC 2.4.2.1), encoded by WP_065549717.1 or WP_022201937.1 or WP_022203050.1.
- H2O + H+ + Adenine => NH3 + HYXN in the cytosol. Adenine aminohydrolase (EC 3.5.4.2), encoded by WP_065549891.1 or WP_065548658.1 or WP_065550305.1.
- Phosphate + Adenosine <=> Adenine + Ribose 1-phosphate in the cytosol. Adenosine:phosphate alpha-D-ribosyltransferase (EC 2.4.2.1), encoded by WP_065549717.1 or WP_022201937.1 or WP_022203050.1.
- H2O + NAD + IMP <=> NADH + H+ + XMP in the cytosol. IMP:NAD+ oxidoreductase (EC 1.1.1.205), encoded by WP_065550546.1 or WP_002588111.1.
- H2O + IMP => Phosphate + Inosine in the cytosol. Inosine 5'-monophosphate phosphohydrolase (EC 3.1.3.5, 3.1.3.99), encoded by WP_065549342.1 or WP_065549519.1.
- Guanosine 3',5'-bis(diphosphate) + H2O => GDP + PPi in the cytosol. guanosine-3',5'-bis(diphosphate) 3'-diphosphohydrolase (EC 3.1.7.2), encoded by WP_022203053.1 or WP_002586730.1.
- ITP + H2O => PPi + 2 H+ + IMP in the cytosol. Inosine 5'-triphosphate pyrophosphohydrolase (EC 3.6.1.-, 3.6.1.19, 3.6.1.8), encoded by WP_065551889.1.
- ATP + AMP + H+ <=> 2 ADP in the cytosol. ATP:AMP phosphotransferase (EC 2.7.4.3), encoded by WP_065549898.1.
- GTP + trdrd => H2O + dGTP + trdox in the cytosol. 2'-Deoxyguanosine 5'-triphosphate:oxydized-thioredoxin 2'-oxidoreductase (EC 1.17.4.2), encoded by WP_065550577.1 or WP_065550444.1 or WP_065547143.1.
- dGTP + Pyruvate <=> dGDP + Phosphoenolpyruvate + H+ in the cytosol. dGTP:pyruvate 2-O-phosphotransferase (EC 2.7.1.40), encoded by WP_065550308.1.
- Pyruvate + dATP <=> Phosphoenolpyruvate + H+ + dADP in the cytosol. dATP:pyruvate 2-O-phosphotransferase (EC 2.7.1.40), encoded by WP_065550308.1.
- dAMP + ATP + H+ <=> ADP + dADP in the cytosol. ATP:dAMP phosphotransferase (EC 2.7.4.11, 2.7.4.3), encoded by WP_065549898.1.
- ATP + H+ + dGMP <=> ADP + dGDP in the cytosol. ATP:(d)GMP phosphotransferase (EC 2.7.4.12, 2.7.4.8), encoded by WP_065552014.1.
- H2O + dGTP <=> Deoxyguanosine + Triphosphate in the cytosol. dGTP triphosphohydrolase (EC 3.1.5.1), encoded by WP_065548858.1.
- H2O + dGTP => PPi + 2 H+ + dGMP in the cytosol. 2'-Deoxyguanosine 5'-triphosphate diphosphohydrolase (EC 3.6.1.-, 3.6.1.19), encoded by WP_022203452.1.
- dGMP + H2O => Deoxyguanosine + Phosphate in the cytosol. 2'-Deoxyguanosine 5'-monophosphate phosphohydrolase (EC 3.1.3.5), encoded by WP_065549342.1 or WP_065549519.1.
- Ureidoglycolate + NADP <=> Oxalurate + NADPH + H+ in the cytosol. (S)-Ureidoglycolate:NADP+ oxidoreductase (EC 1.1.1.154), encoded by WP_065547451.1.
- NAD + Ureidoglycolate <=> NADH + H+ + Oxalurate in the cytosol. (S)-Ureidoglycolate:NAD+ oxidoreductase (EC 1.1.1.154, 1.1.1.350), encoded by WP_065547451.1.
- H2O + AMP => Phosphate + Adenosine in the cytosol. Adenosine 5'-monophosphate phosphohydrolase (EC 3.1.3.5), encoded by WP_065549342.1.
- AppppA + H2O <=> ATP + AMP + H+ in the cytosol. P1,P4-bis(5'-adenosyl)-tetraphosphate adenylohydrolase (EC 3.6.1.17, 3.6.1.61), encoded by WP_002567924.1.
- 5-phosphoribosyl-5-carboxyaminoimidazole <=> 5'-Phosphoribosyl-4-carboxy-5-aminoimidazole in the cytosol. 5-carboxyamino-1-(5-phospho-D-ribosyl)imidazole carboxymutase (EC 5.4.99.18), encoded by WP_002584181.1.
- 5'-Phosphoribosyl-4-carboxy-5-aminoimidazole + ATP + L-Aspartate => SAICAR + ADP + Phosphate + H+ in the cytosol. 1-(5-Phosphoribosyl)-5-amino-4-carboxyimidazole:L-aspartate ligase (ADP-forming) (EC 6.3.2.6), encoded by WP_002583673.1.
- ADPribose + H2O => AMP + 2 H+ + ribose-5-phosphate in the cytosol. ADPribose ribophosphohydrolase (EC 3.6.1.-, 3.6.1.13, 3.6.1.21), encoded by WP_057571876.1 or WP_065550311.1.
- ADP + trdrd => H2O + dADP + trdox in the cytosol. 2'-Deoxyadenosine 5'-diphosphate:oxidized-thioredoxin 2'-oxidoreductase (EC 1.17.4.1), encoded by WP_065549599.1 or WP_180324918.1.
- Pyruvate + GTP => GDP + Phosphoenolpyruvate + H+ in the cytosol. GTP:pyruvate 2-O-phosphotransferase (EC 2.7.1.40), encoded by WP_065550308.1.
- ATP + GTP => Guanosine 5'-triphosphate,3'-diphosphate + AMP + 2 H+ in the cytosol. ATP:GTP 3'-diphosphotransferase (EC 2.7.6.5), encoded by WP_002588139.1 or WP_065549480.1 or WP_065551059.1 or WP_022203053.1 or WP_002586730.1.
- 2',3'-Cyclic AMP + H2O => 3'-AMP + H+ in the cytosol. 2',3'-Cyclic AMP 3'-nucleotidohydrolase (EC 3.1.4.16), encoded by WP_236946224.1.
- 2',3'-Cyclic GMP + H2O => Gp + H+ in the cytosol. 2',3'-Cyclic GMP 3'-nucleotidohydrolase (EC 3.1.4.16), encoded by WP_236946224.1.
- H2O + GTP => Phosphate + GDP + H+ in the cytosol. GTP phosphohydrolase (vesicle-releasing) (EC 3.6.1.15, 3.6.1.5, 3.6.5.1), encoded by WP_022202432.1 or WP_065550915.1.
- H2O + dAMP => Phosphate + Deoxyadenosine in the cytosol. 2'-Deoxyadenosine 5'-monophosphate phosphohydrolase (EC 3.1.3.5), encoded by WP_065549342.1 or WP_065549519.1.
- H2O + GTP => PPi + 2 H+ + GMP in the cytosol. GTP diphosphohydrolase (diphosphate-forming) (EC 3.6.1.19, 3.6.1.8), encoded by WP_022203452.1.
- GDP + trdrd => H2O + dGDP + trdox in the cytosol. 2'-Deoxyguanosine 5'-diphosphate:oxidized-thioredoxin 2'-oxidoreductase (EC 1.17.4.1), encoded by WP_065549599.1 or WP_180324918.1 or WP_065548103.1 or WP_002585790.1 or WP_002584575.1.
- ATP + CO2 + NH3 <=> ADP + 2 H+ + Carbamoylphosphate in the cytosol. ATP:carbamate phosphotransferase (EC 2.7.2.2), encoded by WP_065547449.1 or WP_065548635.1 or WP_022200661.1.
- H2O + ATP => PPi + AMP + 2 H+ in the cytosol. ATP diphosphohydrolase (diphosphate-forming) (EC 3.6.1.8), encoded by WP_022203452.1.
- dITP + H2O => dIMP + PPi + 2 H+ in the cytosol. 2'-Deoxyinosine-5'-triphosphate pyrophosphohydrolase (EC 3.6.1.-, 3.6.1.19), encoded by WP_065551889.1.
- ATP + trdrd => H2O + dATP + trdox in the cytosol. 2'-Deoxyadenosine 5'-triphosphate:oxydized-thioredoxin 2'-oxidoreductase (EC 1.17.4.2), encoded by WP_065550577.1 or WP_065550444.1 or WP_065547143.1.
- (S)-(+)-allantoin + H2O => H+ + Allantoate in the cytosol. (S)(+)-Allantoin amidohydrolase (EC 3.5.2.5), encoded by WP_065547455.1.
- 5-Hydroxy-2-oxo-4-ureido-2,5-dihydro-1H-imidazole-5-carboxylate => (R)-Allantoin + CO2 in the cytosol. rxn04457, no gene assigned.
- ATP + GDP => ADP + GTP in the cytosol. ATP:GDP phosphotransferase (EC 2.7.4.6), no gene assigned.